One subsystem of YL27 (AGStecher/OMM12-Resource), a genome-scale metabolic model of an organism or community that the file does not name: 3 reactions and 2 genes.

- 3-Methyl-2-oxobutanoate + Formaldehyde => 2-Dehydropantoate in the cytosol. 2-dehydropantoate formaldehyde-lyase (3-methyl-2-oxobutanoate-forming) (EC 2.1.2.11), encoded by QQR08008_1.
- H2O + 5-10-Methylenetetrahydrofolate + 3-Methyl-2-oxobutanoate <=> Tetrahydrofolate + 2-Dehydropantoate in the cytosol. 5,10-Methylenetetrahydrofolate:3-methyl-2-oxobutanoate hydroxymethyltransferase (EC 2.1.2.11), encoded by QQR08008_1.
- ATP + beta-Alanine + (2R)-2-hydroxy-3,3-dimethyl-4-(phosphonatooxy)butanoate => 2 H+ + AMP + PPi + 4-phosphopantothenate in the cytosol. (R)-4-phosphopantoate:beta-alanine ligase (AMP-forming) (EC 6.3.2.36), encoded by QQR10138_1.

Genes: QQR08008_1, QQR10138_1

Subsystem: phosphopantothenate biosynthesis III (archaebacteria)